One subsystem of Lactobacillus ghanensis DSM 18630 (Tjmoutinho/Lactobacillus), a genome-scale metabolic model of Liquorilactobacillus ghanensis DSM 18630: 4 reactions and 2 genes.
The model file names no subsystems; reactions are grouped by the subsystem or pathway that their identifiers have in BiGG, VMH, KEGG or MetaCyc, so a group may be only a fragment of its pathway.

1. rxn04779, EC 3.5.4.-
   H2O + H+ + Cyromazine <-> NH3 + N-Cyclopropylammeline  (cytosol)
   Genes: 1423750_._3_._peg_._143

2. rxn04780, EC 3.5.4.-
   H2O + H+ + N-Cyclopropylammeline <-> NH3 + N-Cyclopropylammelide  (cytosol)
   Genes: 1423750_._3_._peg_._143

3. rxn04781, EC 3.5.4.-
   H2O + H+ + N-Cyclopropylammelide <-> Cyanuric acid + Cyclopropylamine  (cytosol)
   Genes: 1423750_._3_._peg_._143

4. biuret amidohydrolase, EC 3.5.1.84
   H2O + Biuret <-> NH3 + Allophanate  (cytosol)
   Genes: 1423750_._3_._peg_._130

Subsystem: Atrazine degradation